Path2Models BMID000000141190: Carbon fixation pathways in prokaryotes
Organism: Methanococcus maripaludis (strain C7 / ATCC BAA-1331)
20 reactions and 48 genes.
The model assigns no subsystems; reactions are grouped by the KEGG pathway of their KEGG reaction, so a group may be only a fragment of its pathway. Arrows are two-way because the pipeline did not curate directions.

- ADP + phosphate + succinyl-CoA(5-) <-> CoA + succinate(2-) + ATP in the intracellular. Succinate:CoA ligase (ADP-forming) (EC 6.2.1.4, 6.2.1.5), encoded by MmarC7_0202 or MmarC7_0357.
- H(+) + succinate(2-) + FAD <-> H(+) + FADH2 + fumarate(2-) in the intracellular. Succinate:(acceptor) oxidoreductase (EC 1.3.5.1, 1.3.99.1), encoded by MmarC7_0320 or MmarC7_0522.
- H2O + fumarate(2-) <-> (S)-malate in the intracellular. (S)-malate hydro-lyase (fumarate-forming) (EC 4.2.1.2), encoded by MmarC7_0796 or MmarC7_1129 or MetaCyc_GHHL_1168_MONOMER.
- H(+) + NADH(2-) + oxaloacetate <-> NAD(+) + (S)-malate in the intracellular. (S)-malate:NAD+ oxidoreductase (EC 1.1.1.299, 1.1.1.37, 1.1.1.38), encoded by MmarC7_1669 or MetaCyc_GHHL_1715_MONOMER.
- succinyl-CoA(5-) + (S)-malate <-> (S)-malyl-CoA + succinate(2-) in the intracellular. succinyl-CoA:malate CoA-transferase (EC 2.8.3.-), encoded by MmarC7_0202 or MmarC7_0357.
- CoA + acetoacetyl-CoA(4-) <-> 2 acetyl-CoA(4-) in the intracellular. Acetyl-CoA:acetyl-CoA C-acetyltransferase (EC 2.3.1.16, 2.3.1.9), encoded by MmarC7_0459.
- H(+) + CO(2) + reduced ferredoxin + acetyl-CoA(4-) <-> CoA + oxidized ferredoxin + pyruvate in the intracellular. pyruvate:ferredoxin 2-oxidoreductase (CoA-acetylating) (EC 1.2.7.-, 1.2.7.1), encoded by MmarC7_0748 or MmarC7_0749 or MmarC7_0750 or MmarC7_0751 or MmarC7_0577 or MetaCyc_GHHL_519_MONOMER or MetaCyc_GHHL_758_MONOMER or MetaCyc_GHHL_760_MONOMER or MetaCyc_GHHL_761_MONOMER.
- 2 H(+) + CO(2) + 2 reduced ferredoxin + succinyl-CoA(5-) <-> CoA + 2 oxidized ferredoxin + 2-oxoglutarate in the intracellular. 2-oxoglutarate:ferredoxin oxidoreductase (decarboxylating) (EC 1.2.7.3), encoded by MmarC7_0560 or MmarC7_0561 or MmarC7_0962 or MmarC7_1000 or MmarC7_1307 or MmarC7_1308 or MmarC7_0577.
- CO(2) + reduced ferredoxin <-> oxidized ferredoxin + H2O + carbon monoxide(1+) in the intracellular. carbon-monoxide,water:ferredoxin oxidoreductase (EC 1.2.7.4), encoded by MmarC7_0746 or MmarC7_0747 or MmarC7_0226 or MmarC7_0227.
- (6S)-5,6,7,8-tetrahydrofolate + acetyl-CoA(4-) <-> 5-methyltetrahydrofolate(2-) + CoA + carbon monoxide(1+) in the intracellular. Tetrahydrofolate + Acetyl-CoA <=> 5-Methyltetrahydrofolate + CoA + CO (EC 2.3.1.169), encoded by MmarC7_0222 or MmarC7_0223.
- pyruvate + ATP + bicarbonate <-> H(+) + oxaloacetate + ADP + phosphate in the intracellular. Pyruvate:carbon-dioxide ligase (ADP-forming) (EC 6.4.1.1), encoded by MmarC7_1341 or MmarC7_1342 or MetaCyc_GHHL_1384_MONOMER.
- H2O + pyruvate + ATP <-> 2 H(+) + AMP + phosphoenolpyruvate + phosphate in the intracellular. ATP:pyruvate,water phosphotransferase (EC 2.7.9.2), encoded by MmarC7_0346 or MmarC7_0853 or MetaCyc_GHHL_348_MONOMER.
- diphosphate(3-) + AMP + acetyl-CoA(4-) <-> CoA + acetate + ATP in the intracellular. Acetate:CoA ligase (AMP-forming) (EC 6.2.1.1), encoded by MmarC7_0520 or MmarC7_1148 or MetaCyc_GHHL_1187_MONOMER.
- acetyl phosphate(2-) + ADP <-> acetate + ATP in the intracellular. ATP:acetate phosphotransferase (EC 2.7.2.1, 2.7.2.15), encoded by MetaCyc_GHHL_1161_MONOMER.
- CoA + acetyl phosphate(2-) <-> acetyl-CoA(4-) + phosphate in the intracellular. acetyl-CoA:phosphate acetyltransferase (EC 2.3.1.8), no gene assigned.
- ATP + formate + (6S)-5,6,7,8-tetrahydrofolate <-> 10-formyltetrahydrofolate(2-) + ADP + phosphate in the intracellular. Formate:tetrahydrofolate ligase (ADP-forming) (EC 3.5.4.9, 6.3.4.3), encoded by MmarC7_1122.
- H2O + (6R)-5,10-methenyltetrahydrofolate <-> H(+) + 10-formyltetrahydrofolate(2-) in the intracellular. 5,10-Methenyltetrahydrofolate 5-hydrolase (decyclizing) (EC 3.5.4.9, 6.3.4.3), no gene assigned.
- formate + NADP(+) <-> CO(2) + NADPH in the intracellular. formate:NADP+ oxidoreductase (EC 1.2.1.2, 1.2.1.43), encoded by MmarC7_0542 or MmarC7_0543 or MmarC7_1137 or MmarC7_1138 or MetaCyc_GHHL_548_MONOMER or MetaCyc_GHHL_1176_MONOMER.
- H2O + cis-aconitate(3-) <-> citrate in the intracellular. citrate hydro-lyase (cis-aconitate-forming) (EC 4.2.1.3, 4.2.1.4), no gene assigned.
- (6R)-5,10-methylenetetrahydrofolate + NADP(+) <-> (6R)-5,10-methenyltetrahydrofolate + NADPH in the intracellular. 5,10-methylenetetrahydrofolate:NADP+ oxidoreductase (EC 1.5.1.5), no gene assigned.